Toluene degradation - Porphyrobacter sp. HT-58-2
KEGG pathway phz00623
Organism: Porphyrobacter sp. HT-58-2 (Prokaryotes > Bacteria > Alphaproteobacteria > Porphyrobacter)
Genes are placed on KEGG's reference pathway by orthology. The organism may not use every step.
Class: Metabolism > Xenobiotics biodegradation and metabolism

## Reactions
- 3-Chloro-2-methyldienelactone => 3-Chloro-2-methylmaleylacetate. 3-Chloro-2-methyldienelactone + H2O <=> 3-Chloro-2-methylmaleylacetate (R09220, EC 3.1.1.45). Catalysed by carboxymethylenebutenolidase: CHX26_02375.
- 2-Chloro-5-methyl-cis-dienelactone => 2-Chloro-5-methylmaleylacetate. 2-Chloro-5-methyl-cis-dienelactone + H2O <=> 2-Chloro-5-methylmaleylacetate (R09222, EC 3.1.1.45). Catalysed by carboxymethylenebutenolidase: CHX26_02375.
